KBase model GCF_000577895.1: Starch and sucrose metabolism
Organism: Clostridium bornimense
8 reactions and 7 genes.
The model file names no subsystems; reactions are grouped by the subsystem or pathway that their identifiers have in BiGG, VMH, KEGG or MetaCyc, so a group may be only a fragment of its pathway.

reaction | equation | compartment | EC | gene rule | PMID
maltose glucohydrolase | H2O + Maltose → 2 D-Glucose | cytosol | 3.2.1.20 | CM240_RS02050 and CM240_RS09345 | -
Amylomaltase (maltotetraose) | Maltose + Maltotetraose ⇌ D-Glucose + Maltopentaose | cytosol | 2.4.1.25, 2.4.1.8, 3.2.1.20 | CM240_RS09855 | -
Amylomaltase (maltopentaose) | Maltose + Maltopentaose ⇌ D-Glucose + Maltohexaose | cytosol | 2.4.1.25, 2.4.1.8, 3.2.1.20 | CM240_RS09855 | -
alpha,alpha-Trehalose-6-phosphate phosphoglucohydrolase | H2O + Trehalose 6-phosphate ⇌ D-Glucose + D-glucose-6-phosphate | cytosol | 3.2.1.122, 3.2.1.93 | CM240_RS12620 | -
Amylomaltase (maltotriose) | Maltose + Amylotriose ⇌ D-Glucose + Maltotetraose | cytosol | 2.4.1.25, 2.4.1.8, 3.2.1.20 | CM240_RS09855 | -
ATP:alpha-D-glucose-1-phosphate adenylyltransferase | ATP + Glucose-1-phosphate ⇌ PPi + ADPglucose | cytosol | 2.7.7.27 | CM240_RS12720 and CM240_RS12725 | -
cellobiose glucohydrolase | H2O + CELB → 2 beta-D-Glucose | cytosol | 3.2.1.21 | CM240_RS05160 | -
cellobiose glucohydrolase | H2O + CELB → 2 D-Glucose | cytosol | 3.2.1.21, 3.2.1.74 | CM240_RS05160 | -